Cardiolipin Biosynthesis CL(18:0/22:5(7Z,10Z,13Z,16Z,19Z)/18:1(11Z)/22:5(7Z,10Z,13Z,16Z,19Z)) (SMP0093812, PW094833)

Organism: Rattus norvegicus
Category: Metabolic

Summary:
Cardiolipin (CL) is an important component of the inner mitochondrial membrane where it constitutes about 20% of the total lipid composition. It is essential for the optimal function of numerous enzymes that are involved in mitochondrial energy metabolism (Wikipedia). Cardiolipin biosynthesis occurs mainly in the mitochondria, but there also exists an alternative synthesis route for CDP-diacylglycerol that takes place in the endoplasmic reticulum. This second route may supplement this pathway. All membrane-localized enzymes are coloured dark green in the image. First, dihydroxyacetone phosphate (or glycerone phosphate) from glycolysis is used by the cytosolic enzyme glycerol-3-phosphate dehydrogenase [NAD(+)] to synthesize sn-glycerol 3-phosphate. Second, the mitochondrial outer membrane enzyme glycerol-3-phosphate acyltransferase esterifies an acyl-group to the sn-1 position of sn-glycerol 3-phosphate to form 1-acyl-sn-glycerol 3-phosphate (lysophosphatidic acid or LPA). Third, the enzyme 1-acyl-sn-glycerol-3-phosphate acyltransferase converts LPA into phosphatidic acid (PA or 1,2-diacyl-sn-glycerol 3-phosphate) by esterifying an acyl-group to the sn-2 position of the glycerol backbone. PA is then transferred to the inner mitochondrial membrane to continue cardiolipin synthesis. Fourth, magnesium-dependent phosphatidate cytidylyltransferase catalyzes the conversion of PA into CDP-diacylglycerol. Fifth, CDP-diacylglycerol--glycerol-3-phosphate 3-phosphatidyltransferase synthesizes phosphatidylglycerophosphate (PGP). Sixth, phosphatidylglycerophosphatase and protein-tyrosine phosphatase dephosphorylates PGP to form phosphatidylglycerol (PG). Last, cardiolipin synthase catalyzes the synthesis of cardiolipin by transferring a phosphatidyl group from a second CDP-diacylglycerol to PG. It requires a divalent metal cation cofactor.

Proteins:
Phosphatidate cytidylyltransferase (Cds2, G3V8W2); Phosphatidylglycerophosphatase and protein-tyrosine phosphatase 1 (Ptpmt1, G3V7B6); CDP-diacylglycerol--glycerol-3-phosphate 3-phosphatidyltransferase (Pgs1, D4A5W8); Cardiolipin synthase (CMP-forming) (Crls1, Q5U2V5); Glycerol-3-phosphate dehydrogenase [NAD(+)] (Gpd1l, D3ZAP9); Glycerol-3-phosphate acyltransferase 2, mitochondrial (Gpat2, D3ZI76); 1-acylglycerol-3-phosphate O-acyltransferase 1

Metabolites:
CDP-DG(18:0/22:5(7Z,10Z,13Z,16Z,19Z)); CDP-DG(18:1(11Z)/22:5(7Z,10Z,13Z,16Z,19Z)); CL(18:0/22:5(7Z,10Z,13Z,16Z,19Z)/18:1(11Z)/22:5(7Z,10Z,13Z,16Z,19Z)); Clupanodonoyl-CoA; Coenzyme A; Cytidine monophosphate; Cytidine triphosphate; Dihydroxyacetone phosphate; Glycerol 3-phosphate; Hydrogen Ion; LPA(18:0/0:0); NAD; NADH; PA(18:0/22:5(7Z,10Z,13Z,16Z,19Z)); PG(18:0/22:5(7Z,10Z,13Z,16Z,19Z)); PGP(18:0/22:5(7Z,10Z,13Z,16Z,19Z)); Phosphate; Pyrophosphate; Stearoyl-CoA; Water

Reactions and transport:
1. NADH + Dihydroxyacetone phosphate + Hydrogen Ion => NAD + Glycerol 3-phosphate; enzyme: Glycerol-3-phosphate dehydrogenase [NAD(+)], cytoplasmic (Gpd1l)
2. Stearoyl-CoA + Glycerol 3-phosphate => Coenzyme A + LPA(18:0/0:0); enzyme: Glycerol-3-phosphate acyltransferase 2, mitochondrial (Gpat2)
3. Clupanodonoyl-CoA + LPA(18:0/0:0) => Coenzyme A + PA(18:0/22:5(7Z,10Z,13Z,16Z,19Z)); enzyme: 1-acylglycerol-3-phosphate O-acyltransferase 1
4. Transport: PA(18:0/22:5(7Z,10Z,13Z,16Z,19Z)) [Mitochondrial Outer Membrane] => PA(18:0/22:5(7Z,10Z,13Z,16Z,19Z)) [Mitochondrial Inner Membrane]
5. PA(18:0/22:5(7Z,10Z,13Z,16Z,19Z)) + Cytidine triphosphate => CDP-DG(18:0/22:5(7Z,10Z,13Z,16Z,19Z)) + Pyrophosphate; enzyme: Phosphatidate cytidylyltransferase (Cds2); EC 2.7.7.41
6. CDP-DG(18:0/22:5(7Z,10Z,13Z,16Z,19Z)) + Glycerol 3-phosphate => Cytidine monophosphate + PGP(18:0/22:5(7Z,10Z,13Z,16Z,19Z)); enzyme: CDP-diacylglycerol--glycerol-3-phosphate 3-phosphatidyltransferase (Pgs1); EC 2.7.8.5
7. Water + PGP(18:0/22:5(7Z,10Z,13Z,16Z,19Z)) => PG(18:0/22:5(7Z,10Z,13Z,16Z,19Z)) + Phosphate; enzyme: Phosphatidylglycerophosphatase and protein-tyrosine phosphatase 1 (Ptpmt1)
8. PG(18:0/22:5(7Z,10Z,13Z,16Z,19Z)) + CDP-DG(18:1(11Z)/22:5(7Z,10Z,13Z,16Z,19Z)) => Cytidine monophosphate + CL(18:0/22:5(7Z,10Z,13Z,16Z,19Z)/18:1(11Z)/22:5(7Z,10Z,13Z,16Z,19Z)); enzyme: Cardiolipin synthase (CMP-forming) (Crls1)

Linked pathways:
Glycolysis via Dihydroxyacetone phosphate